Reactions with no subsystem in Meiothermus ruber (strain ATCC 35948 / DSM 1279 / VKM B-1258 / 21) (part 5 of 5)
Subsystem of Path2Models BMID000000142158, a genome-scale metabolic model of Meiothermus ruber (strain ATCC 35948 / DSM 1279 / VKM B-1258 / 21). It holds 629 reactions and 387 genes.

- ATP + long chain polyphosphate ⇌ long chain polyphosphate + ADP in the intracellular. MNXR20651_i (EC 2.7.4.1), encoded by MetaCyc_GI6U_1227_MONOMER.
- H(+) + HSO(3)(-) ⇌ HSO(3)(-) in the intracellular. MNXR23192_i, no gene assigned.